Morganella_morganii_subsp_morganii_KT (opencobra/cobratoolbox): Pentose and glucuronate interconversions
Organism: Morganella morganii
12 reactions and 11 genes.

reaction | equation | compartment | EC | gene rule | PMID
arabinose-5-phosphate isomerase | D-ribulose 5-phosphate(2-) <-> D-Arabinose 5-phosphate | cytosol | 5.3.1.13 | g.24411.CDS.1528 | -
L-arabinose isomerase | L-arabinose <-> L-Ribulose | cytosol | 5.3.1.4, 5.3.1.5 | g.24411.CDS.3673 | -
D ribose aldose ketose isomerase | D-ribose <-> D-ribulose | cytosol | - | g.24411.CDS.3099 | -
glucuronate isomerase (D-glucuronate) | D-glucuronate <-> D-Fructuronate | cytosol | 5.3.1.12 | g.24411.CDS.2059 | -
Mannonate oxidoreductase | NAD+ + D-Mannonate <-> H+ + NADH + D-Fructuronate | cytosol | 1.1.1.57 | g.24411.CDS.2549 | -
glucuronate isomerase (D-galacturonate) | D-Galacturonate <-> D-Tagaturonate | cytosol | 5.3.1.12 | g.24411.CDS.2059 | -
D-mannonate hydrolyase | D-Mannonate -> H2O + 2-Dehydro-3-deoxy-D-gluconate | cytosol | 4.2.1.8 | g.24411.CDS.2071 | -
2-dehydro-3-deoxygluconokinase | ATP + 2-Dehydro-3-deoxy-D-gluconate -> H+ + ADP + 2-Dehydro-3-deoxy-D-gluconate 6-phosphate | cytosol | 2.7.1.178, 2.7.1.45 | 1124991.3.peg.2821 | -
ATP:D-ribulose-5-phosphate 1-phosphotransferase | D-ribulose 5-phosphate(2-) + ATP <-> H+ + ADP + D-Ribulose 1,5-bisphosphate | cytosol | - | g.24411.CDS.2914 | -
L-ribulose-5-phosphate 3-epimerase | L-Ribulose 5-phosphate <-> L-Xylulose 5-phosphate | cytosol | - | 1124991.3.peg.2791 | -
UDPglucoseNAD+ oxidoreductase | H2O + 2 NAD+ + UDPglucose <-> 3 H+ + 2 NADH + UDP-D-glucuronate | cytosol | - | g.24411.CDS.3294 | -
xylose isomerase | aldehydo-D-xylose <-> D-xylulose | cytosol | 5.3.1.5 | g.24411.CDS.3275 | -

Genes: g.24411.CDS.1528, g.24411.CDS.3673, 1124991.3.peg.2821, g.24411.CDS.3099, g.24411.CDS.2059, g.24411.CDS.2549, g.24411.CDS.2071, g.24411.CDS.2914, 1124991.3.peg.2791, g.24411.CDS.3294, g.24411.CDS.3275